AGORA2 Salmonella enterica subsp enterica serovar Schwarzengrund str CVM19633: Naphthalene degradation
Organism: Salmonella enterica subsp enterica serovar Schwarzengrund str CVM19633
5 reactions and 3 genes.

- 4-Hydroxymethylsalicylate + 2 H+ + NADH + O2 -> 4-Hydroxymethylcatechol + CO2 + H2O + NAD+ in the cytosol. salicylate,NADH:oxygen oxidoreductase (EC 1.14.13.1), encoded by WP_000150099.1.
- 2 H+ + m-Cresotic acid + NADH + O2 -> 4-Methylcatechol + CO2 + H2O + NAD+ in the cytosol. salicylate,NADH:oxygen oxidoreductase (EC 1.14.13.1), encoded by WP_000150099.1.
- 2-Methylnaphthalene + Fumarate -> Naphthyl-2-methyl-succinic acid in the cytosol. Spore photoproduct lyase (EC 4.1.99.-), encoded by WP_001076978.1.
- Naphthyl-2-methyl-succinic acid + Succinyl-CoA <-> Naphthyl-2-methyl-succinyl-CoA + Succinate in the cytosol. Acetyl-CoA:acetoacetyl-CoA transferase, alpha subunit (EC 2.8.3.8) (EC 2.8.3.-), encoded by SESB_RS21685 and SESB_RS21685.
- 3-Methylsalicylate + 2 H+ + NADH + O2 -> 3-Methylcatechol + CO2 + H2O + NAD+ in the cytosol. salicylate,NADH:oxygen oxidoreductase (EC 1.14.13.1), encoded by WP_000150099.1.